One subsystem of reduced_model_S3 (LewisLabUCSD/iCHO3K), a genome-scale metabolic model of an organism or community that the file does not name: 1428 reactions and 131 genes (part 7 of 8).

1100. acyl-CoA dehydrogenase (n-3,C22:5)
   clupanodonyl coa + FAD → FADH2 + 2-trans-7,10,13,16,19-all-cis-docosahexaenoyl-coa  (peroxisome)
   Genes: Acox1

1101. 3-hydroxyacyl-CoA dehydratase (n-3,C22:5)
   h2o + 2-trans-7,10,13,16,19-all-cis-docosahexaenoyl-coa ⇌ 3(s)-hydroxy-docosa-7,10,13,16,19-all-cis-pentaenoyl-coa  (peroxisome)
   Genes: Hsd17b4 or Ehhadh

1102. 3-hydroxyacyl-CoA dehydrogenase (n-3,C22:5)
   NAD+ + 3(s)-hydroxy-docosa-7,10,13,16,19-all-cis-pentaenoyl-coa → H+ + NADH + 3-oxo-docosa-7,10,13,16,19-all-cis-pentaenoyl-coa  (peroxisome)
   Genes: Hsd17b4 or Ehhadh

1103. acetyl-CoA C-acyltransferase (n-3,C22:5)
   CoA + 3-oxo-docosa-7,10,13,16,19-all-cis-pentaenoyl-coa → acetyl-coa + timnodonyl coenzyme a  (peroxisome)
   Genes: LOC100754813 or LOC100753943

1104. fatty acyl-CoA desaturase (n-C22:5CoA -> n-C22:6CoA)
   o2 + H+ + NADH + clupanodonyl coa → 2 h2o + NAD+ + cervonyl coenzyme a  (peroxisome)
   Genes: Fads2 or Fads3

1105. Beta oxidation of long chain fatty acid
   h2o + o2 + CoA + NAD+ + tetracosapentaenoyl coenzyme a, n-6 → hydrogen peroxide + H+ + acetyl-coa + NADH + docosa-4,7,10,13,16-pentaenoyl coenzyme a  (peroxisome)
   Genes: Acox1 and (Hsd17b4 or Ehhadh) and (Scp2 or LOC100753943 or LOC100754813)

1106. Beta oxidation of long chain fatty acid
   h2o + o2 + CoA + NAD+ + tetracosahexaenoyl coenzyme a → hydrogen peroxide + H+ + acetyl-coa + NADH + cervonyl coenzyme a  (peroxisome)
   Genes: Acox1 and (Hsd17b4 or Ehhadh) and (Scp2 or LOC100753943 or LOC100754813)

1107. Beta oxidation of long chain fatty acid
   h2o + o2 + CoA + NAD+ + hexacosanoyl coa n c260coa c47h82n7o17p3s → hydrogen peroxide + H+ + acetyl-coa + NADH + Lignoceroyl coenzyme A  (peroxisome)
   Genes: Acox1 and (Hsd17b4 or Ehhadh) and (Scp2 or LOC100753943 or LOC100754813)

1108. Fatty Acid Omega Oxidation (W-Ohc16->C16Dc)
   h2o + 2 NAD+ + omega hydroxy hexadecanoate (n-c16:0) → 2 H+ + 2 NADH + hexadecanediocacid  (cytosol)
   Genes: (Adh5 and LOC100757658) or Adh7

1109. formyl coa hydrolase, EC 3.1.2.10
   h2o + formyl-coa(4-) → H+ + formate + CoA  (cytosol)

1110. Carboxylic Acid:Coa Ligase (AMP-Forming)
   atp c10h12n5o13p3 + CoA + butyrate (n-c4:0) ⇌ amp c10h12n5o7p + diphosphate + butanoyl-coa  (cytosol)
   Genes: Acsm3 or LOC100767739 or LOC100755162

1111. Prostaglandin-Endoperoxide Synthase
   H+ + nadph(-4) + 2 o2 + 5,8,11,14,17-eicosapentenoic acid → h2o + nadp(-3) + pgh3  (nucleus)
   Genes: Ptgs2 or Ptgs1 or Tbcb

1112. Long-Chain-Fatty-Acid Coenzyme A Ligase
   CoA + dodecanoic acid + atp c10h12n5o13p3 ⇌ amp c10h12n5o7p + lauroyl coenzyme a + diphosphate  (endoplasmic reticulum)
   Genes: Acsl4 or Acsbg1 or Acsl3 or Acsbg2 or Slc27a2 or Acsl1 or Acsl6 or Acsl5

1113. Long-Chain-Fatty-Acid Coenzyme A Ligase
   CoA + tridecanoic acid + atp c10h12n5o13p3 ⇌ amp c10h12n5o7p + tridecanoyl coenzyme a + diphosphate  (endoplasmic reticulum)
   Genes: Acsl4 or Acsbg1 or Acsl3 or Acsbg2 or Slc27a2 or Acsl1 or Acsl6 or Acsl5

1114. Long-Chain-Fatty-Acid Coenzyme A Ligase
   CoA + tetradecanoic acid + atp c10h12n5o13p3 ⇌ amp c10h12n5o7p + myristoyl coenzyme a + diphosphate  (endoplasmic reticulum)
   Genes: Acsl4 or Acsbg1 or Acsl3 or Acsbg2 or Slc27a2 or Acsl1 or Acsl6 or Acsl5

1115. Long-Chain-Fatty-Acid Coenzyme A Ligase
   CoA + 5z-tetradecenoic acid + atp c10h12n5o13p3 ⇌ amp c10h12n5o7p + (5Z)-tetradecenoyl-CoA(4-) + diphosphate  (endoplasmic reticulum)
   Genes: Acsl4 or Acsbg1 or Acsl3 or Acsbg2 or Slc27a2 or Acsl1 or Acsl6 or Acsl5

1116. Long-Chain-Fatty-Acid Coenzyme A Ligase
   CoA + 9e-tetradecenoic acid (n-c14:1) + atp c10h12n5o13p3 ⇌ amp c10h12n5o7p + 9e-tetradecenoyl coenzyme a + diphosphate  (endoplasmic reticulum)
   Genes: Acsl4 or Acsbg1 or Acsl3 or Acsbg2 or Slc27a2 or Acsl1 or Acsl6 or Acsl5

1117. Long-Chain-Fatty-Acid Coenzyme A Ligase
   CoA + 7z-tetradecenoic acid + atp c10h12n5o13p3 ⇌ amp c10h12n5o7p + cis-7-tetradecenoyl-CoA + diphosphate  (endoplasmic reticulum)
   Genes: Acsl4 or Acsbg1 or Acsl3 or Acsbg2 or Slc27a2 or Acsl1 or Acsl6 or Acsl5

1118. Long-Chain-Fatty-Acid Coenzyme A Ligase
   CoA + pentadecanoic acid + atp c10h12n5o13p3 ⇌ amp c10h12n5o7p + pentadecanoyl coenzyme a + diphosphate  (endoplasmic reticulum)
   Genes: Acsl4 or Acsbg1 or Acsl3 or Acsbg2 or Slc27a2 or Acsl1 or Acsl6 or Acsl5

1119. Long-Chain-Fatty-Acid Coenzyme A Ligase
   CoA + 7z-hexadecenoic acid + atp c10h12n5o13p3 ⇌ amp c10h12n5o7p + 7z-hexadecenoyl coenzyme a + diphosphate  (endoplasmic reticulum)
   Genes: Acsl4 or Acsbg1 or Acsl3 or Acsbg2 or Slc27a2 or Acsl1 or Acsl6 or Acsl5

1120. Long-Chain-Fatty-Acid Coenzyme A Ligase
   CoA + margaric acid + atp c10h12n5o13p3 ⇌ amp c10h12n5o7p + heptadecanoyl coenzyme a + diphosphate  (endoplasmic reticulum)
   Genes: Acsl4 or Acsbg1 or Acsl3 or Acsbg2 or Slc27a2 or Acsl1 or Acsl6 or Acsl5

1121. Long-Chain-Fatty-Acid Coenzyme A Ligase
   CoA + 10z-heptadecenoic acid + atp c10h12n5o13p3 ⇌ amp c10h12n5o7p + 10z-heptadecenoyl coenzyme a + diphosphate  (endoplasmic reticulum)
   Genes: Acsl4 or Acsbg1 or Acsl3 or Acsbg2 or Slc27a2 or Acsl1 or Acsl6 or Acsl5

1122. Long-Chain-Fatty-Acid Coenzyme A Ligase
   CoA + 9z-heptadecenoic acid + atp c10h12n5o13p3 ⇌ amp c10h12n5o7p + 9z-heptadecenoyl coenzyme a + diphosphate  (endoplasmic reticulum)
   Genes: Acsl4 or Acsbg1 or Acsl3 or Acsbg2 or Slc27a2 or Acsl1 or Acsl6 or Acsl5

1123. Long-Chain-Fatty-Acid Coenzyme A Ligase
   CoA + atp c10h12n5o13p3 + octadecanoate (n-c18:0) ⇌ amp c10h12n5o7p + diphosphate + stearoyl-coa (n-c18:0coa)  (endoplasmic reticulum)
   Genes: Acsl4 or Acsbg1 or Acsl3 or Acsbg2 or Slc27a2 or Acsl1 or Acsl6 or Acsl5

1124. fatty-acyl-CoA elongase (n-C20:0CoA)
   H+ + stearoyl-coa (n-c18:0coa) + malonyl-coa → co2 + CoA + 3-oxoicosanoyl-coa  (endoplasmic reticulum)
   Genes: Elovl7 or Elovl3

1125. Hydroxysteroid 17-Beta Dehydrogenase 2 (n-C20:0CoA)
   H+ + NADPH + 3-oxoicosanoyl-coa ⇌ NADP+ + 3-hydroxyeicosanoyl-coa (4-)  (endoplasmic reticulum)
   Genes: Hsd17b12

1126. Hydroxy-Acyl-CoA Dehydrogenase (n-C20:0CoA)
   3-hydroxyeicosanoyl-coa (4-) ⇌ h2o + trans-2-icosenoyl-CoA(4-)  (endoplasmic reticulum)
   Genes: Hacd3 or Hacd2 or Hacd1 or Hacd4

1127. Trans-2,3-Enoyl-CoA Reductase (n-C20:0CoA)
   H+ + NADPH + trans-2-icosenoyl-CoA(4-) ⇌ NADP+ + arachidyl coenzyme a  (endoplasmic reticulum)
   Genes: Tecr or Tecrl

1128. fatty-acyl-CoA elongase (n-C22:0CoA)
   H+ + arachidyl coenzyme a + malonyl-coa → co2 + CoA + 3-oxodocosanoyl-coa(4-)  (endoplasmic reticulum)
   Genes: Elovl1 or Elovl7 or Elovl3

1129. Hydroxysteroid 17-Beta Dehydrogenase 2 (n-C22:0CoA)
   H+ + NADPH + 3-oxodocosanoyl-coa(4-) ⇌ NADP+ + 3-hydroxydocosanoyl-coa (4-)  (endoplasmic reticulum)
   Genes: Hsd17b12

1130. Hydroxy-Acyl-CoA Dehydrogenase (n-C22:0CoA)
   3-hydroxydocosanoyl-coa (4-) ⇌ h2o + (2e)-docosenoyl coenzyme a  (endoplasmic reticulum)
   Genes: Hacd2 or Hacd1

1131. Trans-2,3-Enoyl-CoA Reductase (n-C22:0CoA)
   H+ + NADPH + (2e)-docosenoyl coenzyme a ⇌ NADP+ + docosanoyl coenzyme a  (endoplasmic reticulum)
   Genes: Tecr or Tecrl

1132. fatty-acyl-CoA elongase (n-C24:0CoA)
   H+ + docosanoyl coenzyme a + malonyl-coa → co2 + CoA + 3-oxotetracosanoyl-coa  (endoplasmic reticulum)
   Genes: Elovl1 or Elovl7 or Elovl3

1133. Hydroxysteroid 17-Beta Dehydrogenase 2 (n-C24:0CoA)
   H+ + NADPH + 3-oxotetracosanoyl-coa ⇌ NADP+ + 3-hydroxytetracosanoyl-coa  (endoplasmic reticulum)
   Genes: Hsd17b12

1134. Hydroxy-Acyl-CoA Dehydrogenase (n-C24:0CoA)
   3-hydroxytetracosanoyl-coa ⇌ h2o + (2e)-tetracosenoyl-coa  (endoplasmic reticulum)
   Genes: Hacd2 or Hacd1

1135. Trans-2,3-Enoyl-CoA Reductase (n-C24:0CoA)
   H+ + NADPH + (2e)-tetracosenoyl-coa ⇌ NADP+ + Lignoceroyl coenzyme A  (endoplasmic reticulum)
   Genes: Tecr or Tecrl

1136. fatty-acyl-CoA elongase (n-C26:0CoA)
   H+ + Lignoceroyl coenzyme A + malonyl-coa → co2 + CoA + 3 oxohexacosyl coa  (endoplasmic reticulum)
   Genes: Elovl1

1137. Hydroxysteroid 17-Beta Dehydrogenase 2 (n-C26:0CoA)
   H+ + NADPH + 3 oxohexacosyl coa ⇌ NADP+ + 3-hydroxyhexacosanoyl coa  (endoplasmic reticulum)
   Genes: Hsd17b12

1138. Hydroxy-Acyl-CoA Dehydrogenase (n-C26:0CoA)
   3-hydroxyhexacosanoyl coa ⇌ h2o + trans-2,3-dehydrohexacosanoyl-coa  (endoplasmic reticulum)
   Genes: Hacd2 or Hacd1

1139. Trans-2,3-Enoyl-CoA Reductase (n-C26:0CoA)
   5 H+ + NADPH + trans-2,3-dehydrohexacosanoyl-coa ⇌ NADP+ + hexacosanoyl coa n c260coa c47h82n7o17p3s  (endoplasmic reticulum)
   Genes: Tecr or Tecrl

1140. Long-Chain-Fatty-Acid Coenzyme A Ligase
   CoA + Hexacosanoic acid + atp c10h12n5o13p3 ⇌ amp c10h12n5o7p + hexacosanoyl coa n c260coa c47h82n7o17p3s + diphosphate  (endoplasmic reticulum)
   Genes: Acsl4 or Acsbg1 or Acsl3 or Acsbg2 or Slc27a2 or Acsl1 or Acsl6 or Acsl5

1141. Long-Chain-Fatty-Acid Coenzyme A Ligase
   CoA + lignocerate + atp c10h12n5o13p3 ⇌ amp c10h12n5o7p + Lignoceroyl coenzyme A + diphosphate  (endoplasmic reticulum)
   Genes: Acsl4 or Acsbg1 or Acsl3 or Acsbg2 or Slc27a2 or Acsl1 or Acsl6 or Acsl5

1142. Long-Chain-Fatty-Acid Coenzyme A Ligase
   CoA + docosanoic acid + atp c10h12n5o13p3 ⇌ amp c10h12n5o7p + docosanoyl coenzyme a + diphosphate  (endoplasmic reticulum)
   Genes: Acsl4 or Acsbg1 or Acsl3 or Acsbg2 or Slc27a2 or Acsl1 or Acsl6 or Acsl5

1143. Long-Chain-Fatty-Acid Coenzyme A Ligase
   CoA + arachidic acid + atp c10h12n5o13p3 ⇌ amp c10h12n5o7p + arachidyl coenzyme a + diphosphate  (endoplasmic reticulum)
   Genes: Acsl4 or Acsbg1 or Acsl3 or Acsbg2 or Slc27a2 or Acsl1 or Acsl6 or Acsl5

1144. Trans-2,3-Enoyl-CoA Reductase (n-C18:0CoA)
   H+ + NADPH + trans-octadec-2-enoyl-coa ⇌ NADP+ + stearoyl-coa (n-c18:0coa)  (endoplasmic reticulum)
   Genes: Tecr or Tecrl

1145. Long-Chain-Fatty-Acid Coenzyme A Ligase
   CoA + elaidic acid + atp c10h12n5o13p3 ⇌ amp c10h12n5o7p + 9e-octadecenoic acid + diphosphate  (endoplasmic reticulum)
   Genes: Acsl4 or Acsbg1 or Acsl3 or Acsbg2 or Slc27a2 or Acsl1 or Acsl6 or Acsl5

1146. Long-Chain-Fatty-Acid Coenzyme A Ligase
   CoA + 13z-octadecenoic acid + atp c10h12n5o13p3 ⇌ amp c10h12n5o7p + 13z-octadecenoyl coenzyme a + diphosphate  (endoplasmic reticulum)
   Genes: Acsl4 or Acsbg1 or Acsl3 or Acsbg2 or Slc27a2 or Acsl1 or Acsl6 or Acsl5

1147. Long-Chain-Fatty-Acid Coenzyme A Ligase
   CoA + vaccenic acid + atp c10h12n5o13p3 ⇌ amp c10h12n5o7p + cis-vaccenoyl CoA + diphosphate  (endoplasmic reticulum)
   Genes: Acsl4 or Acsbg1 or Acsl3 or Acsbg2 or Slc27a2 or Acsl1 or Acsl6 or Acsl5

1148. Trans-2,3-Enoyl-CoA Reductase (n-C18:1CoA)
   H+ + NADPH + (2E,9Z)-octadecadienoyl-CoA(4-) ⇌ NADP+ + cis-vaccenoyl CoA  (endoplasmic reticulum)
   Genes: Tecr or Tecrl

1149. Long-Chain-Fatty-Acid Coenzyme A Ligase
   CoA + linoelaidic acid (all trans c18:2) + atp c10h12n5o13p3 ⇌ amp c10h12n5o7p + 6Z,9Z-octadecadienoyl-CoA + diphosphate  (endoplasmic reticulum)
   Genes: Acsl4 or Acsbg1 or Acsl3 or Acsbg2 or Slc27a2 or Acsl1 or Acsl6 or Acsl5

1150. Long-Chain-Fatty-Acid Coenzyme A Ligase
   CoA + nonadecanoic acid + atp c10h12n5o13p3 ⇌ amp c10h12n5o7p + nonadecanoyl coenzyme a + diphosphate  (endoplasmic reticulum)
   Genes: Acsl4 or Acsbg1 or Acsl3 or Acsbg2 or Slc27a2 or Acsl1 or Acsl6 or Acsl5

1151. Long-Chain-Fatty-Acid Coenzyme A Ligase
   CoA + 11-cis-eicosenoate + atp c10h12n5o13p3 ⇌ amp c10h12n5o7p + 11-cis-eicosenoyl-coa + diphosphate  (endoplasmic reticulum)
   Genes: Acsl4 or Acsbg1 or Acsl3 or Acsbg2 or Slc27a2 or Acsl1 or Acsl6 or Acsl5

1152. RE3225
   H+ + 11-cis-eicosenoyl-coa + malonyl-coa → co2 + CoA + 3-oxo-13cis-docosenoyl-coa  (endoplasmic reticulum)
   Genes: Elovl1 or Elovl2 or Elovl3 or Elovl4 or Elovl5 or LOC100763438 or Elovl7

1153. RE3230
   H+ + NADPH + 3-oxo-13cis-docosenoyl-coa ⇌ NADP+ + 3(s)-hydroxy-13cis-docosenoyl-coa  (endoplasmic reticulum)

1154. Hydroxy-Acyl-CoA Dehydrogenase (n-C22:1CoA)
   3(s)-hydroxy-13cis-docosenoyl-coa ⇌ h2o + trans,cis-2,13-docosadienoyl-coa  (endoplasmic reticulum)
   Genes: Ehhadh

1155. RE3232
   H+ + NADPH + trans,cis-2,13-docosadienoyl-coa ⇌ NADP+ + Docosenoyl-CoA  (endoplasmic reticulum)
   Genes: Tecr

1156. fatty-acyl-CoA elongase (n-C24:1CoA)
   H+ + Docosenoyl-CoA + malonyl-coa → co2 + CoA + 3-oxo-docosa-7,10,13,16-all-cis-tetraenoyl-coa  (endoplasmic reticulum)
   Genes: Elovl1

1157. Hydroxysteroid 17-Beta Dehydrogenase 2 (n-C24:1CoA)
   H+ + NADPH + 3-oxo-docosa-7,10,13,16-all-cis-tetraenoyl-coa ⇌ NADP+ + (3R,15Z)-3-hydroxytetracosenoyl-CoA(4-)  (endoplasmic reticulum)
   Genes: Hsd17b12

1158. Hydroxy-Acyl-CoA Dehydrogenase (n-C24:1CoA)
   (3R,15Z)-3-hydroxytetracosenoyl-CoA(4-) ⇌ h2o + trans,cis-2,15-tetracosadienoyl-coa  (endoplasmic reticulum)
   Genes: Hacd3 or Hacd2 or Hacd1 or Hacd4

1159. RE3236
   H+ + NADPH + trans,cis-2,15-tetracosadienoyl-coa ⇌ NADP+ + nervonyl coenzyme a  (endoplasmic reticulum)
   Genes: Tecr

1160. Long-Chain-Fatty-Acid Coenzyme A Ligase
   CoA + nervonic acid + atp c10h12n5o13p3 ⇌ amp c10h12n5o7p + nervonyl coenzyme a + diphosphate  (endoplasmic reticulum)
   Genes: Acsl4 or Acsbg1 or Acsl3 or Acsbg2 or Slc27a2 or Acsl1 or Acsl6 or Acsl5

1161. Long-Chain-Fatty-Acid Coenzyme A Ligase
   CoA + 13-docosenoate + atp c10h12n5o13p3 ⇌ amp c10h12n5o7p + Docosenoyl-CoA + diphosphate  (endoplasmic reticulum)
   Genes: Acsl4 or Acsbg1 or Acsl3 or Acsbg2 or Slc27a2 or Acsl1 or Acsl6 or Acsl5

1162. RE3226
   H+ + Docosenoyl-CoA + malonyl-coa → co2 + CoA + 3-oxo-cis-15-tetracosaenoyl-coa  (endoplasmic reticulum)
   Genes: Elovl1 or Elovl2 or Elovl3 or Elovl4 or Elovl5 or LOC100763438 or Elovl7

1163. RE3234
   H+ + NADPH + 3-oxo-cis-15-tetracosaenoyl-coa ⇌ NADP+ + 3(s)-hydroxy-cis-15-tetracosaenoyl-coa  (endoplasmic reticulum)

1164. Hydroxy-Acyl-CoA Dehydrogenase (n-C22:4CoA)
   3(s)-hydroxy-cis-15-tetracosaenoyl-coa ⇌ h2o + 2e,7z,10z,13z,16z-docosapentaenoyl-coa  (endoplasmic reticulum)
   Genes: Hacd3 or Hacd2 or Hacd1 or Hacd4

1165. RE3153R
   3(s)-hydroxy-docosa-7,10,13,16-all-cis-tetraenoyl-coa ⇌ h2o + 2e,7z,10z,13z,16z-docosapentaenoyl-coa  (endoplasmic reticulum)
   Genes: Ehhadh

1166. Trans-2,3-Enoyl-CoA Reductase (n-C22:4CoA)
   H+ + NADPH + 2e,7z,10z,13z,16z-docosapentaenoyl-coa ⇌ NADP+ + adrenyl coenzyme a  (endoplasmic reticulum)
   Genes: Tecr or Tecrl

1167. fatty-acyl-CoA elongase (n-C24:4CoA)
   H+ + adrenyl coenzyme a + malonyl-coa → co2 + CoA + 3-oxo-tetracosa-9,12,15,18-all-cis-tetraenoyl-coa  (endoplasmic reticulum)
   Genes: Elovl1 or Elovl7 or Elovl5 or Elovl4 or Elovl3 or Elovl2 or LOC100763438

1168. Hydroxysteroid 17-Beta Dehydrogenase 2 (n-C24:4CoA)
   H+ + NADPH + 3-oxo-tetracosa-9,12,15,18-all-cis-tetraenoyl-coa ⇌ NADP+ + 3(s)-hydroxy-tetracosa-12,15,18,21-all-cis-tetraenoyl-coa  (endoplasmic reticulum)

1169. Hydroxy-Acyl-CoA Dehydrogenase (n-C24:4CoA)
   3(s)-hydroxy-tetracosa-12,15,18,21-all-cis-tetraenoyl-coa ⇌ h2o + 2-trans-9,12,15,18-all-cis-tetracosapentaenoyl-coa  (endoplasmic reticulum)
   Genes: Ehhadh

1170. Trans-2,3-Enoyl-CoA Reductase (n-C24:4CoA)
   H+ + NADPH + 2-trans-9,12,15,18-all-cis-tetracosapentaenoyl-coa ⇌ NADP+ + tetracosatetraenoyl coenzyme a  (endoplasmic reticulum)
   Genes: Tecr or Tecrl

1171. fatty acyl-CoA desaturase (n-C24:4CoA -> n-C24:5CoA)
   o2 + 2 H+ + tetracosatetraenoyl coenzyme a + 2 ferrocytochrome b5 → 2 h2o + tetracosapentaenoyl coenzyme a, n-6 + 2 ferricytochrome b5  (endoplasmic reticulum)
   Genes: Fads2 or Fads3

1172. Long-Chain-Fatty-Acid- Coenzyme A Ligase
   CoA + 6z,9z,12z,15z,18z-tetracosapentaenoic acid + atp c10h12n5o13p3 ⇌ amp c10h12n5o7p + tetracosapentaenoyl coenzyme a, n-6 + diphosphate  (endoplasmic reticulum)
   Genes: Slc27a2 or Acsl4 or Acsl3 or Acsl1 or Acsl5 or Acsl6

1173. Long-Chain-Fatty-Acid Coenzyme A Ligase
   CoA + 9z,12z,15z,18z-tetracosatetraenoic acid + atp c10h12n5o13p3 ⇌ amp c10h12n5o7p + tetracosatetraenoyl coenzyme a + diphosphate  (endoplasmic reticulum)
   Genes: Acsl4 or Acsbg1 or Acsl3 or Acsbg2 or Slc27a2 or Acsl1 or Acsl6 or Acsl5

1174. RE3175R
   H+ + NADPH + 3-oxo-tetracosa-12,15,18,21-all-cis-tetraenoyl-coa ⇌ NADP+ + 3(s)-hydroxy-tetracosa-12,15,18,21-all-cis-tetraenoyl-coa  (endoplasmic reticulum)
   Genes: Tecr

1175. RE3176
   3(s)-hydroxy-tetracosa-12,15,18,21-all-cis-tetraenoyl-coa ⇌ h2o + trans,cis,cis,cis,cis-2,12,15,18,21-tetracosapentaenoyl-coa  (endoplasmic reticulum)
   Genes: Ehhadh

1176. RE3173
   H+ + NADPH + trans,cis,cis,cis,cis-2,12,15,18,21-tetracosapentaenoyl-coa ⇌ NADP+ + all-cis-12,15,18,21-tetracosatetraenoyl-coa  (endoplasmic reticulum)
   Genes: Tecr

1177. Long-Chain-Fatty-Acid Coenzyme A Ligase
   CoA + adrenic acid + atp c10h12n5o13p3 ⇌ amp c10h12n5o7p + adrenyl coenzyme a + diphosphate  (endoplasmic reticulum)
   Genes: Acsl4 or Acsbg1 or Acsl3 or Acsbg2 or Slc27a2 or Acsl1 or Acsl6 or Acsl5

1178. Long-Chain-Fatty-Acid Coenzyme A Ligase
   CoA + 13z-eicosenoic acid + atp c10h12n5o13p3 ⇌ amp c10h12n5o7p + 13z-eicosenoyl coenzyme a + diphosphate  (endoplasmic reticulum)
   Genes: Acsl4 or Acsbg1 or Acsl3 or Acsbg2 or Slc27a2 or Acsl1 or Acsl6 or Acsl5

1179. Long-Chain-Fatty-Acid Coenzyme A Ligase
   CoA + 9z-eicosenoic acid + atp c10h12n5o13p3 ⇌ amp c10h12n5o7p + 9z-eicosenoyl coenzyme a + diphosphate  (endoplasmic reticulum)
   Genes: Acsl4 or Acsbg1 or Acsl3 or Acsbg2 or Slc27a2 or Acsl1 or Acsl6 or Acsl5

1180. Long-Chain-Fatty-Acid Coenzyme A Ligase
   CoA + 8z,11z-eicosadienoic acid + atp c10h12n5o13p3 ⇌ amp c10h12n5o7p + 8z,11z-eicosadienoyl coenzyme a + diphosphate  (endoplasmic reticulum)
   Genes: Acsl4 or Acsbg1 or Acsl3 or Acsbg2 or Slc27a2 or Acsl1 or Acsl6 or Acsl5

1181. Long-Chain-Fatty-Acid Coenzyme A Ligase
   CoA + 5z,8z,11z-eicosatrienoic acid + atp c10h12n5o13p3 ⇌ H+ + amp c10h12n5o7p + 5z,8z,11z-eicosatrienoyl coenzyme a + diphosphate  (endoplasmic reticulum)
   Genes: Acsl4 or Acsbg1 or Acsl3 or Acsbg2 or Slc27a2 or Acsl1 or Acsl6 or Acsl5

1182. Long-Chain-Fatty-Acid Coenzyme A Ligase
   CoA + heneicosanoic acid + atp c10h12n5o13p3 ⇌ amp c10h12n5o7p + heneicosanoyl coenzyme a + diphosphate  (endoplasmic reticulum)
   Genes: Acsl4 or Acsbg1 or Acsl3 or Acsbg2 or Slc27a2 or Acsl1 or Acsl6 or Acsl5

1183. Long-Chain-Fatty-Acid Coenzyme A Ligase
   CoA + 11z-docosenoic acid + atp c10h12n5o13p3 ⇌ amp c10h12n5o7p + 11z-docosenoyl coenzyme a + diphosphate  (endoplasmic reticulum)
   Genes: Acsl4 or Acsbg1 or Acsl3 or Acsbg2 or Slc27a2 or Acsl1 or Acsl6 or Acsl5

1184. Long-Chain-Fatty-Acid Coenzyme A Ligase
   CoA + tricosanoic acid + atp c10h12n5o13p3 ⇌ amp c10h12n5o7p + tricosanoyl coenzyme a + diphosphate  (endoplasmic reticulum)
   Genes: Acsl4 or Acsbg1 or Acsl3 or Acsbg2 or Slc27a2 or Acsl1 or Acsl6 or Acsl5

1185. Long-Chain-Fatty-Acid Coenzyme A Ligase
   CoA + 17z-hexacosenoic acid + atp c10h12n5o13p3 ⇌ amp c10h12n5o7p + 17z-hexacosenoyl coenzyme a + diphosphate  (endoplasmic reticulum)
   Genes: Acsl4 or Acsbg1 or Acsl3 or Acsbg2 or Slc27a2 or Acsl1 or Acsl6 or Acsl5

1186. Long-Chain-Fatty-Acid Coenzyme A Ligase
   CoA + stearidonic acid c18:4, n-3 + atp c10h12n5o13p3 ⇌ amp c10h12n5o7p + stearidonyl coenzyme a + diphosphate  (endoplasmic reticulum)
   Genes: Acsl4 or Acsbg1 or Acsl3 or Acsbg2 or Slc27a2 or Acsl1 or Acsl6 or Acsl5

1187. fatty-acyl-CoA elongase (n-C20:4CoA)
   H+ + stearidonyl coenzyme a + malonyl-coa → co2 + CoA + 3-oxo-eicosa-8,11,14,17-all-cis-tetraenoyl-coa  (endoplasmic reticulum)
   Genes: Elovl5

1188. Hydroxysteroid 17-Beta Dehydrogenase 2 (n-C20:4CoA)
   H+ + NADPH + 3-oxo-eicosa-8,11,14,17-all-cis-tetraenoyl-coa ⇌ NADP+ + 3(s)-hydroxy-all-cis-8,11,14,17-eicosatetraenoyl-coa  (endoplasmic reticulum)
   Genes: Hsd17b12

1189. Hydroxy-Acyl-CoA Dehydrogenase (n-C20:4CoA)
   3(s)-hydroxy-all-cis-8,11,14,17-eicosatetraenoyl-coa ⇌ h2o + eicosa-2e,8z,11z,14z,17z-pentaenoyl-coa  (endoplasmic reticulum)
   Genes: Hacd3 or Hacd2 or Hacd1 or Hacd4

1190. RE3106R
   H+ + NADPH + eicosa-2e,8z,11z,14z,17z-pentaenoyl-coa ⇌ NADP+ + eicosatetranoyl coenzyme a  (endoplasmic reticulum)
   Genes: Tecr

1191. fatty acyl-CoA desaturase (n-C20:4CoA -> n-C20:5CoA)
   o2 + 2 H+ + eicosatetranoyl coenzyme a + 2 ferrocytochrome b5 → 2 h2o + timnodonyl coenzyme a + 2 ferricytochrome b5  (endoplasmic reticulum)
   Genes: LOC100773095

1192. fatty-acyl-CoA elongase (n-C22:5CoA)
   H+ + timnodonyl coenzyme a + malonyl-coa → co2 + CoA + 3-oxo-docosa-7,10,13,16,19-all-cis-pentaenoyl-coa  (endoplasmic reticulum)
   Genes: Elovl5 or Elovl2

1193. Hydroxysteroid 17-Beta Dehydrogenase 2 (n-C22:5CoA)
   H+ + NADPH + 3-oxo-docosa-7,10,13,16,19-all-cis-pentaenoyl-coa ⇌ NADP+ + 3(s)-hydroxy-docosa-7,10,13,16,19-all-cis-pentaenoyl-coa  (endoplasmic reticulum)
   Genes: Hsd17b12

1194. Hydroxy-Acyl-CoA Dehydrogenase (n-C22:5CoA)
   3(s)-hydroxy-docosa-7,10,13,16,19-all-cis-pentaenoyl-coa ⇌ h2o + 2-trans-7,10,13,16,19-all-cis-docosahexaenoyl-coa  (endoplasmic reticulum)
   Genes: Hacd3 or Hacd2 or Hacd1 or Hacd4

1195. RE3119R
   H+ + NADPH + 2-trans-7,10,13,16,19-all-cis-docosahexaenoyl-coa ⇌ NADP+ + clupanodonyl coa  (endoplasmic reticulum)
   Genes: Tecr

1196. fatty-acyl-CoA elongase (n-C24:5CoA)
   H+ + clupanodonyl coa + malonyl-coa → co2 + CoA + 3-oxo-(9z,12z,15z,18z,21z)-tetracosapentaenoyl-coa  (endoplasmic reticulum)
   Genes: Elovl2

1197. Hydroxysteroid 17-Beta Dehydrogenase 2 (n-C24:5CoA)
   H+ + NADPH + 3-oxo-(9z,12z,15z,18z,21z)-tetracosapentaenoyl-coa ⇌ NADP+ + 3r-hydroxy-(9z,12z,15z,18z,21z)-tetracosapentaenoyl-coa  (endoplasmic reticulum)
   Genes: Hsd17b12

1198. Hydroxy-Acyl-CoA Dehydrogenase (n-C24:5CoA)
   3r-hydroxy-(9z,12z,15z,18z,21z)-tetracosapentaenoyl-coa ⇌ h2o + (2e,9z,12z,15z,18z,21z)-tetracosahexaenoyl-coa  (endoplasmic reticulum)
   Genes: Hacd3 or Hacd2 or Hacd1 or Hacd4

1199. Trans-2,3-Enoyl-CoA Reductase (n-C24:5CoA)
   H+ + NADPH + (2e,9z,12z,15z,18z,21z)-tetracosahexaenoyl-coa ⇌ NADP+ + tetracosapentaenoyl coenzyme a, n-3  (endoplasmic reticulum)
   Genes: Tecr or Tecrl

1200. fatty acyl-CoA desaturase (n-C24:5CoA -> n-C24:6CoA)
   o2 + 2 H+ + tetracosapentaenoyl coenzyme a, n-3 + 2 ferrocytochrome b5 → 2 h2o + tetracosahexaenoyl coenzyme a + 2 ferricytochrome b5  (endoplasmic reticulum)
   Genes: Fads2 or Fads3

1201. Long-Chain-Fatty-Acid- Coenzyme A Ligase
   CoA + 6z,9z,12z,15z,18z,21z-tetracosahexaenoic acid + atp c10h12n5o13p3 ⇌ amp c10h12n5o7p + tetracosahexaenoyl coenzyme a + diphosphate  (endoplasmic reticulum)
   Genes: Slc27a2 or Acsl4 or Acsl3 or Acsl1 or Acsl5 or Acsl6

1202. Long-Chain-Fatty-Acid Coenzyme A Ligase
   CoA + 9z,12z,15z,18z,21z-tetracosapentaenoic acid + atp c10h12n5o13p3 ⇌ amp c10h12n5o7p + tetracosapentaenoyl coenzyme a, n-3 + diphosphate  (endoplasmic reticulum)
   Genes: Acsl4 or Acsbg1 or Acsl3 or Acsbg2 or Slc27a2 or Acsl1 or Acsl6 or Acsl5

1203. Long-Chain-Fatty-Acid Coenzyme A Ligase
   CoA + docosapentaenoic acid + atp c10h12n5o13p3 ⇌ amp c10h12n5o7p + clupanodonyl coa + diphosphate  (endoplasmic reticulum)
   Genes: Acsl4 or Acsbg1 or Acsl3 or Acsbg2 or Slc27a2 or Acsl1 or Acsl6 or Acsl5

1204. Long-Chain-Fatty-Acid- Coenzyme A Ligase
   CoA + 5,8,11,14,17-eicosapentenoic acid + atp c10h12n5o13p3 ⇌ amp c10h12n5o7p + timnodonyl coenzyme a + diphosphate  (endoplasmic reticulum)
   Genes: Acsl3

1205. Long-Chain-Fatty-Acid Coenzyme A Ligase
   CoA + omega-3-arachidonic acid + atp c10h12n5o13p3 ⇌ amp c10h12n5o7p + eicosatetranoyl coenzyme a + diphosphate  (endoplasmic reticulum)
   Genes: Acsl4 or Acsbg1 or Acsl3 or Acsbg2 or Slc27a2 or Acsl1 or Acsl6 or Acsl5

1206. RE3170R
   H+ + eicosatetranoyl coenzyme a + malonyl-coa → co2 + CoA + 3-oxo-docosa-10,13,16,19-all-cis-tetraenoyl coenzyme a  (endoplasmic reticulum)
   Genes: Elovl1 or Elovl2 or Elovl3 or Elovl4 or Elovl5 or LOC100763438 or Elovl7

1207. RE3171R
   H+ + NADPH + 3-oxo-docosa-10,13,16,19-all-cis-tetraenoyl coenzyme a ⇌ NADP+ + 3(s)-hydroxy-docosa-10,13,16,19-all-cis-tetraenoyl coenzyme a  (endoplasmic reticulum)
   Genes: Tecr

1208. RE3172R
   3(s)-hydroxy-docosa-10,13,16,19-all-cis-tetraenoyl coenzyme a ⇌ h2o + trans,cis,cis,cis,cis-2,10,13,16,19-docosapentaenoyl coenzyme a  (endoplasmic reticulum)
   Genes: Ehhadh

1209. RE3169R
   H+ + NADPH + trans,cis,cis,cis,cis-2,10,13,16,19-docosapentaenoyl coenzyme a ⇌ NADP+ + 10z,13z,16z,19z-docosatetraenoyl coenzyme a  (endoplasmic reticulum)
   Genes: Tecr

1210. RE3174R
   H+ + 10z,13z,16z,19z-docosatetraenoyl coenzyme a + malonyl-coa → co2 + CoA + 3-oxo-tetracosa-12,15,18,21-all-cis-tetraenoyl-coa  (endoplasmic reticulum)
   Genes: Elovl1 or Elovl2 or Elovl3 or Elovl4 or Elovl5 or LOC100763438 or Elovl7

1211. Long-Chain-Fatty-Acid Coenzyme A Ligase
   CoA + cervonic acid, c22:6 n-3 + atp c10h12n5o13p3 ⇌ amp c10h12n5o7p + cervonyl coenzyme a + diphosphate  (endoplasmic reticulum)
   Genes: Acsl4 or Acsbg1 or Acsl3 or Acsbg2 or Slc27a2 or Acsl1 or Acsl6 or Acsl5

1212. Long-Chain-Fatty-Acid Coenzyme A Ligase
   CoA + 11z,14z,17z-eicosatrienoic acid + atp c10h12n5o13p3 ⇌ amp c10h12n5o7p + 11z,14z,17z-eicosatrienoyl coenzyme a + diphosphate  (endoplasmic reticulum)
   Genes: Acsl4 or Acsbg1 or Acsl3 or Acsbg2 or Slc27a2 or Acsl1 or Acsl6 or Acsl5

1213. Long-Chain-Fatty-Acid Coenzyme A Ligase
   CoA + 13z,16z,19z-docosatrienoic acid + atp c10h12n5o13p3 ⇌ amp c10h12n5o7p + 13z,16z,19z-docosatrienoyl coenzyme a + diphosphate  (endoplasmic reticulum)
   Genes: Acsl4 or Acsbg1 or Acsl3 or Acsbg2 or Slc27a2 or Acsl1 or Acsl6 or Acsl5

1214. Long-Chain-Fatty-Acid Coenzyme A Ligase
   CoA + dihomo-gamma-linolenic acid (n-6) + atp c10h12n5o13p3 ⇌ amp c10h12n5o7p + dihomo-gamma-linolenyl coenzyme a + diphosphate  (endoplasmic reticulum)
   Genes: Acsl4 or Acsbg1 or Acsl3 or Acsbg2 or Slc27a2 or Acsl1 or Acsl6 or Acsl5

1215. RE3104
   H+ + NADPH + (2E,8Z,11Z,14Z)-icosatetraenoyl-CoA(4-) ⇌ NADP+ + dihomo-gamma-linolenyl coenzyme a  (endoplasmic reticulum)
   Genes: Tecr

1216. RE3165R
   H+ + dihomo-gamma-linolenyl coenzyme a + malonyl-coa → co2 + CoA + 3-oxo-docosa-cis,cis,cis-10,13,16-trienoyl coenzyme a  (endoplasmic reticulum)
   Genes: Elovl1 or Elovl2 or Elovl3 or Elovl4 or Elovl5 or LOC100763438 or Elovl7

1217. RE3166R
   H+ + NADPH + 3-oxo-docosa-cis,cis,cis-10,13,16-trienoyl coenzyme a ⇌ NADP+ + 3(s)-hydroxy-10,13,16-all-cis-docosatrienoyl coenzyme a  (endoplasmic reticulum)
   Genes: Tecr

1218. RE3167R
   3(s)-hydroxy-10,13,16-all-cis-docosatrienoyl coenzyme a ⇌ h2o + trans,cis,cis,cis-2,10,13,16-docosatetraenoyl coenzyme a  (endoplasmic reticulum)
   Genes: Ehhadh

1219. RE3168R
   H+ + NADPH + trans,cis,cis,cis-2,10,13,16-docosatetraenoyl coenzyme a ⇌ NADP+ + 10z,13z,16z-docosatrienoyl coenzyme a  (endoplasmic reticulum)
   Genes: Tecr

1220. Long-Chain-Fatty-Acid Coenzyme A Ligase
   CoA + (4z,7z,10z,13z,16z)-docosa-4,7,10,13,16-pentaenoic acid + atp c10h12n5o13p3 ⇌ amp c10h12n5o7p + docosa-4,7,10,13,16-pentaenoyl coenzyme a + diphosphate  (endoplasmic reticulum)
   Genes: Acsl4 or Acsbg1 or Acsl3 or Acsbg2 or Slc27a2 or Acsl1 or Acsl6 or Acsl5

1221. Long-Chain-Fatty-Acid Coenzyme A Ligase
   CoA + 11z,14z-eicosadienoic acid + atp c10h12n5o13p3 ⇌ amp c10h12n5o7p + (11z,14z)-icosadienoyl coenzyme a + diphosphate  (endoplasmic reticulum)
   Genes: Acsl4 or Acsbg1 or Acsl3 or Acsbg2 or Slc27a2 or Acsl1 or Acsl6 or Acsl5

1222. RE3164R
   H+ + NADPH + trans,cis,cis-2,11,14-eicosatrienoyl coenzyme a ⇌ NADP+ + (11z,14z)-icosadienoyl coenzyme a  (endoplasmic reticulum)
   Genes: Tecr

1223. Long-Chain-Fatty-Acid Coenzyme A Ligase
   CoA + 13z,16z-docosadienoic acid + atp c10h12n5o13p3 ⇌ amp c10h12n5o7p + 13z,16z-docosadienoyl coenzyme a + diphosphate  (endoplasmic reticulum)
   Genes: Acsl4 or Acsbg1 or Acsl3 or Acsbg2 or Slc27a2 or Acsl1 or Acsl6 or Acsl5

1224. Acyl Coenzyme A Oxidase
   o2 + hexacosanoyl coa n c260coa c47h82n7o17p3s → hydrogen peroxide + (2e)-hexacosenoyl coenzyme a  (peroxisome)
   Genes: Acox3 or Acox1

1225. Enoyl Coenzyme A Hydratase
   h2o + (2e)-hexacosenoyl coenzyme a → 3-hydroxyhexacosanoyl coenzyme a  (peroxisome)
   Genes: Ehhadh

1226. 3-Hydroxyacyl Coenzyme A Dehydrogenase
   NAD+ + 3-hydroxyhexacosanoyl coenzyme a → H+ + NADH + 3 oxohexacosyl coa c47h80n7o18p3s  (peroxisome)
   Genes: Ehhadh or Hsd17b4

1227. acetyl-CoA acyltransferase (tetracosanoyl-CoA), peroxisomal
   CoA + 3 oxohexacosyl coa c47h80n7o18p3s → acetyl-coa + Lignoceroyl coenzyme A  (peroxisome)
   Genes: LOC100754813 or LOC100753943

1228. Medium-Chain Acyl Coenzyme A Dehydrogenase
   FAD + docosanoyl coenzyme a → FADH2 + (2e)-docosenoyl coenzyme a  (mitochondrion)
   Genes: Acadvl or Acadl or Acadm or Acad9

1229. Enoyl Coenzyme A Hydratase
   h2o + (2e)-docosenoyl coenzyme a → 3-hydroxydocosanoyl coenzyme a  (mitochondrion)
   Genes: Hadha or Echs1

1230. 3-Hydroxyacyl Coenzyme A Dehydrogenase
   NAD+ + 3-hydroxydocosanoyl coenzyme a → H+ + NADH + 3-oxodocosanoyl coenzyme a  (mitochondrion)
   Genes: Hsd17b10 or Hadha or Hadh

1231. Acetyl Coenzyme A C-Acyltransferase
   CoA + 3-oxodocosanoyl coenzyme a → acetyl-coa + arachidyl coenzyme a  (mitochondrion)
   Genes: Hadha or Hadhb or Acaa2

1232. Medium-Chain Acyl Coenzyme A Dehydrogenase
   FAD + heneicosanoyl coenzyme a → FADH2 + (2e)-heneicosenoyl coenzyme a  (mitochondrion)
   Genes: Acadvl or Acadl or Acadm or Acad9

1233. Enoyl Coenzyme A Hydratase
   h2o + (2e)-heneicosenoyl coenzyme a → 3-hydroxyheneicosanoyl coenzyme a  (mitochondrion)
   Genes: Hadha or Echs1

1234. 3-Hydroxyacyl Coenzyme A Dehydrogenase
   NAD+ + 3-hydroxyheneicosanoyl coenzyme a → H+ + NADH + 3-oxoheneicosanoyl coenzyme a  (mitochondrion)
   Genes: Hsd17b10 or Hadha or Hadh

1235. Acetyl Coenzyme A C-Acyltransferase
   CoA + 3-oxoheneicosanoyl coenzyme a → acetyl-coa + nonadecanoyl coenzyme a  (mitochondrion)
   Genes: Hadha or Hadhb or Acaa2

1236. Medium-Chain Acyl Coenzyme A Dehydrogenase
   FAD + nonadecanoyl coenzyme a → FADH2 + (2e)-nonadecenoyl coenzyme a  (mitochondrion)
   Genes: Acadvl or Acadl or Acadm or Acad9

1237. Enoyl Coenzyme A Hydratase
   h2o + (2e)-nonadecenoyl coenzyme a → 3-hydroxynonadecanoyl coenzyme a  (mitochondrion)
   Genes: Hadha or Echs1

1238. 3-Hydroxyacyl Coenzyme A Dehydrogenase
   NAD+ + 3-hydroxynonadecanoyl coenzyme a → H+ + NADH + 3-oxononadecanoyl coenzyme a  (mitochondrion)
   Genes: Hsd17b10 or Hadha or Hadh

1239. Acetyl Coenzyme A C-Acyltransferase
   CoA + 3-oxononadecanoyl coenzyme a → acetyl-coa + heptadecanoyl coa  (mitochondrion)
   Genes: Hadha or Hadhb or Acaa2

1240. Medium-Chain Acyl Coenzyme A Dehydrogenase
   FAD + Docosenoyl-CoA → FADH2 + trans,cis-2,13-docosadienoyl coenzyme a  (mitochondrion)
   Genes: Acadvl or Acadl or Acadm or Acad9

1241. Enoyl Coenzyme A Hydratase
   h2o + trans,cis-2,13-docosadienoyl coenzyme a → 3(s)-hydroxy-13cis-docosenoyl coenzyme a  (mitochondrion)
   Genes: Hadha or Echs1

1242. 3-Hydroxyacyl Coenzyme A Dehydrogenase
   NAD+ + 3(s)-hydroxy-13cis-docosenoyl coenzyme a → H+ + NADH + 3-oxo-13cis-docosenoyl-coa  (mitochondrion)
   Genes: Hsd17b10 or Hadha or Hadh

1243. Acetyl Coenzyme A C-Acyltransferase
   CoA + 3-oxo-13cis-docosenoyl-coa → acetyl-coa + 11z-eicosenoyl coenzyme a  (mitochondrion)
   Genes: Hadha or Hadhb or Acaa2

1244. Medium-Chain Acyl Coenzyme A Dehydrogenase
   FAD + 11z-eicosenoyl coenzyme a → FADH2 + trans,cis-2,11-eicosadienoyl coenzyme a  (mitochondrion)
   Genes: Acadvl or Acadl or Acadm or Acad9

1245. Enoyl Coenzyme A Hydratase
   h2o + trans,cis-2,11-eicosadienoyl coenzyme a → 3(s)-hydroxy-11-cis-eicosenoyl coenzyme a  (mitochondrion)
   Genes: Hadha or Echs1

1246. 3-Hydroxyacyl Coenzyme A Dehydrogenase
   NAD+ + 3(s)-hydroxy-11-cis-eicosenoyl coenzyme a → H+ + NADH + (11Z)-3-oxoicosa-11-enoyl-CoA  (mitochondrion)
   Genes: Hsd17b10 or Hadha or Hadh

1247. Acetyl Coenzyme A C-Acyltransferase
   CoA + (11Z)-3-oxoicosa-11-enoyl-CoA → acetyl-coa + octadecenoyl-coa (n-c18:1coa)  (mitochondrion)
   Genes: Hadha or Hadhb or Acaa2

1248. Medium-Chain Acyl Coenzyme A Dehydrogenase
   FAD + 13z-eicosenoyl coenzyme a → FADH2 + trans,cis-2,13-eicosadienoyl coenzyme a  (mitochondrion)
   Genes: Acadvl or Acadl or Acadm or Acad9

1249. Enoyl Coenzyme A Hydratase
   h2o + trans,cis-2,13-eicosadienoyl coenzyme a → 3(s)-hydroxy-13-cis-eicosenoyl coenzyme a  (mitochondrion)
   Genes: Hadha or Echs1

1250. 3-Hydroxyacyl Coenzyme A Dehydrogenase
   NAD+ + 3(s)-hydroxy-13-cis-eicosenoyl coenzyme a → H+ + NADH + (13Z)-3-oxoicosenoyl-CoA(4-)  (mitochondrion)
   Genes: Hsd17b10 or Hadha or Hadh

1251. Acetyl Coenzyme A C-Acyltransferase
   CoA + (13Z)-3-oxoicosenoyl-CoA(4-) → acetyl-coa + cis-vaccenoyl CoA  (mitochondrion)
   Genes: Hadha or Hadhb or Acaa2

1252. Acyl Coenzyme A Oxidase
   o2 + 17z-hexacosenoyl coenzyme a → hydrogen peroxide + trans,cis-2,17-hexacosadienoyl coenzyme a  (peroxisome)
   Genes: Acox3 or Acox1

1253. Enoyl Coenzyme A Hydratase
   h2o + trans,cis-2,17-hexacosadienoyl coenzyme a → 3(s)-hydroxy-hexacosenoyl coenzyme a  (peroxisome)
   Genes: Ehhadh

1254. 3-Hydroxyacyl Coenzyme A Dehydrogenase
   NAD+ + 3(s)-hydroxy-hexacosenoyl coenzyme a → H+ + NADH + 3-oxo-hexacosenoyl coenzyme a  (peroxisome)
   Genes: Ehhadh or Hsd17b4

1255. Acetyl Coenzyme A C-Acyltransferase
   CoA + 3-oxo-hexacosenoyl coenzyme a → acetyl-coa + nervonyl coenzyme a  (peroxisome)
   Genes: LOC100754813 or Myo5b

1256. peroxisomal acyl-CoA thioesterase (C24:1)
   h2o + nervonyl coenzyme a → H+ + CoA + nervonate; cis-15-tetracosenoate  (peroxisome)
   Genes: Them5 or LOC100773433

1257. fatty-acid--CoA ligase (n-C24:1)
   CoA + atp c10h12n5o13p3 + nervonate; cis-15-tetracosenoate → diphosphate + amp c10h12n5o7p + nervonyl coenzyme a  (peroxisome)
   Genes: Slc27a1 or Slc27a2 or Slc27a3 or Slc27a4 or Slc27a5 or Slc27a6

1258. Beta Oxidation of Long Chain Fatty Acid
   3 h2o + 3 o2 + 3 CoA + 3 NAD+ + nervonyl coenzyme a → 3 hydrogen peroxide + 3 H+ + 3 acetyl-coa + 3 NADH + octadecenoyl-coa (n-c18:1coa)  (peroxisome)
   Genes: (Hsd17b4 and LOC100754813 and Acox1) or (Acox1 and LOC100754813 and Ehhadh) or (Acox1 and Hsd17b4 and LOC100754813) or (LOC100754813 and Acox1 and Ehhadh)

1259. Beta oxidation of long chain fatty acid
   h2o + o2 + CoA + NAD+ + nervonyl coenzyme a → hydrogen peroxide + H+ + acetyl-coa + NADH + c22:1 fatty acyl-coa  (peroxisome)
   Genes: Acox1 and (Hsd17b4 or Ehhadh) and (Scp2 or LOC100753943 or LOC100754813)

1260. Beta oxidation of long chain fatty acid
   h2o + o2 + CoA + NAD+ + c22:1 fatty acyl-coa → hydrogen peroxide + H+ + acetyl-coa + NADH + c20:1 fatty acyl-coa  (peroxisome)
   Genes: Acox1 and (Hsd17b4 or Ehhadh) and (Scp2 or LOC100753943 or LOC100754813)

Subsystem: FATTY ACID METABOLISM